Pentose phosphate pathway in an organism or community that the file does not name
Subsystem of MEint1953_SEED_model (celawson87/reverseEcology), a genome-scale metabolic model of an organism or community that the file does not name. It holds 6 reactions and 8 genes.
The model file names no subsystems; reactions are grouped by the subsystem or pathway that their identifiers have in BiGG, VMH, KEGG or MetaCyc, so a group may be only a fragment of its pathway.

- Sedoheptulose7-phosphate + Glyceraldehyde3-phosphate <-> D-Xylulose5-phosphate + ribose-5-phosphate in the cytosol_0. Sedoheptulose-7-phosphate:D-glyceraldehyde-3-phosphate (EC 2.2.1.1), encoded by MEint1953_CDS_774 or MEint1953_CDS_535.
- ATP + ribose-5-phosphate <-> AMP + PRPP in the cytosol_0. ATP:D-ribose-5-phosphate pyrophosphotransferase (EC 2.7.6.1), encoded by MEint1953_CDS_223.
- ribose-5-phosphate <-> D-Ribulose5-phosphate in the cytosol_0. D-Ribose-5-phosphate ketol-isomerase (EC 5.3.1.6), encoded by MEint1953_CDS_2074 or MEint1953_CDS_513.
- D-Ribulose5-phosphate <-> D-Xylulose5-phosphate in the cytosol_0. D-Ribulose-5-phosphate 3-epimerase (EC 5.1.3.1), encoded by MEint1953_CDS_2286.
- Sedoheptulose7-phosphate + Glyceraldehyde3-phosphate <-> D-Erythrose4-phosphate + D-fructose-6-phosphate in the cytosol_0. Sedoheptulose-7-phosphate:D-glyceraldehyde-3-phosphate (EC 2.2.1.2), encoded by MEint1953_CDS_536.
- H2O + Gluconolactone -> H+ + GLCN in the cytosol_0. D-Glucono-1,5-lactone lactonohydrolase (EC 3.1.1.17), encoded by MEint1953_CDS_1849.